# Cardiolipin Biosynthesis CL(a-15:0/16:0/i-19:0/i-24:0) (SMP0235103)

Organism: Homo sapiens
Category: Metabolite Pathway / Metabolic

## Description
Cardiolipin (CL) is an important component of the inner mitochondrial membrane where it constitutes about 20% of the total lipid composition. It is essential for the optimal function of numerous enzymes that are involved in mitochondrial energy metabolism (Wikipedia). Cardiolipin biosynthesis occurs mainly in the mitochondria, but there also exists an alternative synthesis route for CDP-diacylglycerol that takes place in the endoplasmic reticulum. This second route may supplement this pathway. All membrane-localized enzymes are coloured dark green in the image. First, dihydroxyacetone phosphate (or glycerone phosphate) from glycolysis is used by the cytosolic enzyme glycerol-3-phosphate dehydrogenase [NAD(+)] to synthesize sn-glycerol 3-phosphate. Second, the mitochondrial outer membrane enzyme glycerol-3-phosphate acyltransferase esterifies an acyl-group to the sn-1 position of sn-glycerol 3-phosphate to form 1-acyl-sn-glycerol 3-phosphate (lysophosphatidic acid or LPA). Third, the enzyme 1-acyl-sn-glycerol-3-phosphate acyltransferase converts LPA into phosphatidic acid (PA or 1,2-diacyl-sn-glycerol 3-phosphate) by esterifying an acyl-group to the sn-2 position of the glycerol backbone. PA is then transferred to the inner mitochondrial membrane to continue cardiolipin synthesis. Fourth, magnesium-dependent phosphatidate cytidylyltransferase catalyzes the conversion of PA into CDP-diacylglycerol. Fifth, CDP-diacylglycerol--glycerol-3-phosphate 3-phosphatidyltransferase synthesizes phosphatidylglycerophosphate (PGP). Sixth, phosphatidylglycerophosphatase and protein-tyrosine phosphatase dephosphorylates PGP to form phosphatidylglycerol (PG). Last, cardiolipin synthase catalyzes the synthesis of cardiolipin by transferring a phosphatidyl group from a second CDP-diacylglycerol to PG. It requires a divalent metal cation cofactor.

## Reactions among these elements
1. Dihydroxyacetone phosphate + NADH => Glycerol 3-phosphate + NAD; catalysed by Glycerol-3-phosphate dehydrogenase [NAD(+)], cytoplasmic (GPD1)

## Proteins
Glycerol-3-phosphate dehydrogenase [NAD(+)], cytoplasmic (GPD1, P21695); 1-Acyl-sn-glycerol-3-phosphate acyltransferase epsilon (AGPAT5, Q9NUQ2); Phosphatidate cytidylyltransferase 2 (CDS2, O95674); CDP-diacylglycerol--glycerol-3-phosphate 3-phosphatidyltransferase, mitochondrial (PGS1, Q32NB8); Phosphatidylglycerophosphatase and protein-tyrosine phosphatase 1 (PTPMT1, Q8WUK0); Cardiolipin synthase (CRLS1, Q9UJA2); Glycerol-3-phosphate acyltransferase

## Genes in the diagram
GPAM

## Metabolites
Anteisopentadecanoyl-CoA; CDP-DG(i-19:0/i-24:0); Coenzyme A; Cytidine monophosphate; Cytidine triphosphate; Dihydroxyacetone phosphate; Glycerol 3-phosphate; Hydrogen Ion; NAD; NADH; PG(16:0/16:0); Phosphate; Pyrophosphate; Water

## References
PMID 16678169, PMID 21173190, PMID 22409430, PMID 18238778, PMID 24549054, PMID 7772607, PMID 14702039, PMID 17974005